bg11-EX_photon_e:478.046-treatment_3h_34.5Context_Model (extrevaro/e-merlin): Glutamate metabolism
Organism: an organism or community that the file does not name
5 reactions and 9 genes.
The model file names no subsystems; reactions are grouped by the subsystem or pathway that their identifiers have in BiGG, VMH, KEGG or MetaCyc, so a group may be only a fragment of its pathway.

reaction | equation | compartment | EC | gene rule | PMID
Glutamate Decarboxylase | H+ + L-Glutamate => CO2 + 4-Aminobutanoate | cytosol | 4.1.1.15 | SGL_RS04385 | -
Glutamate dehydrogenase (NADP) | H2O + NADP+ + L-Glutamate <=> H+ + NADPH + 2-Oxoglutarate + Ammonium | cytosol | 1.4.1.13, 1.4.1.3, 1.4.1.4 | SGL_RS16330 | -
Glutamate synthase  NADH2 | H+ + NADH + 2-Oxoglutarate + L-Glutamine => NAD+ + 2 L-Glutamate | cytosol | 1.4.1.14 | SGL_RS02895 and SGL_RS04160 | -
Glutamine synthetase | ATP C10H12N5O13P3 + L-Glutamate + Ammonium => ADP C10H12N5O10P2 + H+ + Phosphate + L-Glutamine | cytosol | 6.3.1.2 | SGL_RS04340 or SGL_RS11925 | -
Glutamyl-tRNA(Gln) amidotransferase | H2O + ATP C10H12N5O13P3 + L-Glutamine + L-Glutamyl-tRNA(Gln) => ADP C10H12N5O10P2 + H+ + Phosphate + L-Glutamate + L-Glutaminyl-tRNA(Gln) | cytosol | 6.3.5.7 | SGL_RS07160 and SGL_RS10865 and SGL_RS16515 | -

Genes: SGL_RS04385, SGL_RS16330, SGL_RS02895, SGL_RS04160, SGL_RS04340, SGL_RS11925, SGL_RS07160, SGL_RS10865, SGL_RS16515